One subsystem of 1496.3136.PATRIC.KEGGprot.bhi (csbl/cdifficile_diet_interactions), a genome-scale metabolic model of an organism or community that the file does not name: 4 reactions and 4 genes.
The model file names no subsystems; reactions are grouped by the subsystem or pathway that their identifiers have in BiGG, VMH, KEGG or MetaCyc, so a group may be only a fragment of its pathway.
The model names genes by KEGG entries, such as cdc:CD196_2070. These are probably homologs, not this organism's own genes.

1. 3-aminopropanal:NAD+ oxidoreductase, EC 1.2.1.-, 1.2.1.19, 1.2.1.3
   3-Aminopropanal + H2O + NAD <=> beta-Alanine + NADH + 2 H+  (cytosol)
   Genes: cdc:CD196_2070

2. 3-Aminopropanoate:2-oxoglutarate aminotransferase, EC 2.6.1.19, 2.6.1.55
   2-Oxoglutarate + beta-Alanine <=> L-Glutamate + 3-Oxopropanoate  (cytosol)
   Genes: cdf:CD630_21580

3. Pantoate:Beta-Alanine Ligase (Amp-Forming), EC 6.3.2.1
   Pantoate + ATP + beta-Alanine => PAN + PPi + AMP + 2 H+  (cytosol)
   Genes: cdf:CD630_15120

4. Propanoyl-Coa:(Acceptor) 2,3-Oxidoreductase, EC 1.3.99.3
   Acrylyl-CoA + FADH2 => FAD + Propionyl-CoA  (cytosol)
   Genes: psyt:DSAG12_01122

Subsystem: beta-Alanine metabolism